Pantothenate and CoA biosynthesis in Limosilactobacillus vaginalis
Subsystem of Limosilactobacillus_vaginalis_MAG_02__testmultiplegenomes.RAST.fbamodel (TheMEMOLab/SalmonMicrobialGenomeAtlas_SMGA), a genome-scale metabolic model of Limosilactobacillus vaginalis. It holds 8 reactions and 9 genes.
The model file names no subsystems; reactions are grouped by the subsystem or pathway that their identifiers have in BiGG, VMH, KEGG or MetaCyc, so a group may be only a fragment of its pathway.

1. ATP:dephospho-CoA 3'-phosphotransferase (rxn00100_c0), EC 2.7.1.24
   ATP + Dephospho-CoA → ADP + CoA + H+  (cytosol_0)
   Genes: Limosilactobacillus_vaginalis_MAG_02__testmultiplegenomes.RAST.CDS.170

2. CoA:apo-[acyl-carrier-protein] pantetheinephosphotransferase (rxn06023_c0), EC 2.7.8.-, 2.7.8.7
   CoA + apo-ACP ⇌ Adenosine 3-5-bisphosphate + ACP  (cytosol_0)
   Genes: Limosilactobacillus_vaginalis_MAG_02__testmultiplegenomes.RAST.CDS.924

3. ATP:pantothenate 4'-phosphotransferase (rxn12510_c0), EC 2.7.1.33
   ATP + PAN → ADP + H+ + 4-phosphopantothenate  (cytosol_0)
   Genes: Limosilactobacillus_vaginalis_MAG_02__testmultiplegenomes.RAST.CDS.202 or Limosilactobacillus_vaginalis_MAG_02__testmultiplegenomes.RAST.CDS.476

4. 4 Phosphopantothenate L cysteine ligase (rxn09177_c0), EC 6.3.2.5
   CTP + L-Cysteine + 4-phosphopantothenate → PPi + CMP + 2 H+ + (R)-4'-Phosphopantothenoyl-L-cysteine  (cytosol_0)
   Genes: Limosilactobacillus_vaginalis_MAG_02__testmultiplegenomes.RAST.CDS.361 or Limosilactobacillus_vaginalis_MAG_02__testmultiplegenomes.RAST.CDS.360 or Limosilactobacillus_vaginalis_MAG_02__testmultiplegenomes.RAST.CDS.1197

5. N-[(R)-4'-Phosphopantothenoyl]-L-cysteine carboxy-lyase (rxn02341_c0), EC 4.1.1.36
   H+ + (R)-4'-Phosphopantothenoyl-L-cysteine → CO2 + Phosphopantetheine  (cytosol_0)
   Genes: Limosilactobacillus_vaginalis_MAG_02__testmultiplegenomes.RAST.CDS.1197 or Limosilactobacillus_vaginalis_MAG_02__testmultiplegenomes.RAST.CDS.360 or Limosilactobacillus_vaginalis_MAG_02__testmultiplegenomes.RAST.CDS.361

6. 4 Phosphopantothenate L cysteine ligase (rxn12512_c0), EC 6.3.2.5, 6.3.2.51
   ATP + L-Cysteine + 4-phosphopantothenate → PPi + AMP + 2 H+ + (R)-4'-Phosphopantothenoyl-L-cysteine  (cytosol_0)
   Genes: Limosilactobacillus_vaginalis_MAG_02__testmultiplegenomes.RAST.CDS.1197 or Limosilactobacillus_vaginalis_MAG_02__testmultiplegenomes.RAST.CDS.360 or Limosilactobacillus_vaginalis_MAG_02__testmultiplegenomes.RAST.CDS.361

7. Pantoate NADP plus 2 oxidoreductase (rxn01790_c0), EC 1.1.1.169
   NADP + Pantoate ⇌ NADPH + H+ + 2-Dehydropantoate  (cytosol_0)
   Genes: Limosilactobacillus_vaginalis_MAG_02__testmultiplegenomes.RAST.CDS.607 or Limosilactobacillus_vaginalis_MAG_02__testmultiplegenomes.RAST.CDS.299

8. ATP:pantothenate 4'-phosphotransferase (rxn02128_c0), EC 2.7.1.33, 2.7.1.34
   ATP + Pantetheine → ADP + H+ + Phosphopantetheine  (cytosol_0)
   Genes: Limosilactobacillus_vaginalis_MAG_02__testmultiplegenomes.RAST.CDS.202 or Limosilactobacillus_vaginalis_MAG_02__testmultiplegenomes.RAST.CDS.476

Genes: Limosilactobacillus_vaginalis_MAG_02__testmultiplegenomes.RAST.CDS.361, Limosilactobacillus_vaginalis_MAG_02__testmultiplegenomes.RAST.CDS.360, Limosilactobacillus_vaginalis_MAG_02__testmultiplegenomes.RAST.CDS.1197, Limosilactobacillus_vaginalis_MAG_02__testmultiplegenomes.RAST.CDS.170, Limosilactobacillus_vaginalis_MAG_02__testmultiplegenomes.RAST.CDS.924, Limosilactobacillus_vaginalis_MAG_02__testmultiplegenomes.RAST.CDS.202, Limosilactobacillus_vaginalis_MAG_02__testmultiplegenomes.RAST.CDS.476, Limosilactobacillus_vaginalis_MAG_02__testmultiplegenomes.RAST.CDS.607, Limosilactobacillus_vaginalis_MAG_02__testmultiplegenomes.RAST.CDS.299